Veillonella_4 (cgj-tang/MAMBO_MCMC_run): Pyruvate metabolism
Organism: an organism or community that the file does not name
8 reactions and 11 genes.
The model file names no subsystems; reactions are grouped by the subsystem or pathway that their identifiers have in BiGG, VMH, KEGG or MetaCyc, so a group may be only a fragment of its pathway.

reaction | equation | compartment | EC | gene rule | PMID
S Lactoylglutathione methylglyoxal lyase isomerizing | (R)-S-Lactoylglutathione ⇌ GSH + 2-Oxopropanal | cytosol_0 | 4.4.1.5 | kb|g.1737.peg.745 | -
(S)-lactaldehyde:NAD+ oxidoreductase | H2O + NAD + L-Lactaldehyde ⇌ NADH + 2 H+ + L-Lactate | cytosol_0 | 1.2.1.-, 1.2.1.21, 1.2.1.22 | kb|g.1737.peg.522 | -
(S)-Lactate:ferricytochrome-c 2-oxidoreductase | 2 Cytochrome c3+ + L-Lactate ⇌ Pyruvate + 2 H+ + 2 Cytochrome c2+ | cytosol_0 | 1.1.2.3 | kb|g.1737.peg.1208 | -
Acetyl-CoA:formate C-acetyltransferase | Acetyl-CoA + Formate ⇌ CoA + Pyruvate | cytosol_0 | 2.3.1.54 | (kb|g.1737.peg.472) or (kb|g.1737.peg.503) | -
ATP:pyruvate,water phosphotransferase | H2O + ATP + Pyruvate → Phosphate + AMP + Phosphoenolpyruvate + H+ | cytosol_0 | 2.7.9.2 | kb|g.1737.peg.414 | -
S-(2-Hydroxyacyl)glutathione hydrolase | H2O + (R)-S-Lactoylglutathione → GSH + H+ + D-Lactate | cytosol_0 | 3.1.2.6 | (kb|g.1737.peg.226) or (kb|g.1737.peg.1380) | -
(S)-Malate:NADP+ oxidoreductase(oxaloacetate-decarboxylating) | NADP + L-Malate → NADPH + CO2 + Pyruvate | cytosol_0 | 1.1.1.40 | kb|g.1737.peg.1527 | -
Oxaloacetate carboxy-lyase | Oxaloacetate + H+ → CO2 + Pyruvate | cytosol_0 | 1.1.1.38, 1.1.1.40, 4.1.1.112 | (kb|g.1737.peg.74) or (kb|g.1737.peg.523) | -